1262898.0 (lanl/friendlyNets): Biotin metabolism
Organism: Faecalibacterium sp. CAG:82
3 reactions and 2 genes.
The model file names no subsystems; reactions are grouped by the subsystem or pathway that their identifiers have in BiGG, VMH, KEGG or MetaCyc, so a group may be only a fragment of its pathway.

reaction | equation | compartment | EC | gene rule | PMID
rxn00792_c0: Biotin:CoA ligase (AMP-forming) | BIOT + ATP => PPi + Biotinyl-5-AMP | cytosol | 6.2.1.11, 6.3.4.10, 6.3.4.11 | CDC28825.1 or CDC28141.1 | -
rxn06864_c0: Biotinyl-5'-AMP:apo-[carboxylase] ligase (AMP-forming) | Biotinyl-5-AMP + Apo-[carboxylase] <=> AMP + H+ + Holo-[carboxylase] | cytosol | 6.3.4.10, 6.3.4.11, 6.3.4.15 | CDC28825.1 or CDC28141.1 | -
rxn02312_c0: S-Adenosyl-L-methionine:8-amino-7-oxononanoate aminotransferase | 8-Amino-7-oxononanoate + S-Adenosyl-L-methionine => 7-8-Diaminononanoate + S-Adenosyl-4-methylthio-2-oxobutanoate | cytosol | 2.6.1.62 | - | -